Organism: Homo sapiens
Category: Metabolic

Steps
1. NADH + Dihydroxyacetone phosphate + Hydrogen Ion => NAD + Glycerol 3-phosphate; catalyst: Glycerol-3-phosphate dehydrogenase [NAD(+)], cytoplasmic (GPD1)
2. Docosanoyl-CoA + Glycerol 3-phosphate => Coenzyme A + LPA(22:0/0:0); catalyst: Glycerol-3-phosphate acyltransferase 1, mitochondrial (GPAM)
3. Heneicosanoyl-CoA + LPA(22:0/0:0) => Coenzyme A + PA(22:0/21:0); catalyst: 1-acyl-sn-glycerol-3-phosphate acyltransferase alpha (AGPAT1)
4. PA(22:0/21:0) + Water => DG(22:0/21:0/0:0) + Phosphate; catalyst: Phosphatidate phosphatase LPIN1 (LPIN1)
5. Eicosanoyl-CoA + DG(22:0/21:0/0:0) => Coenzyme A + TG(22:0/21:0/20:0); catalyst: Diacylglycerol O-acyltransferase 1 (DGAT1)

Linked pathways
Glycolysis via Dihydroxyacetone phosphate

Proteins
Glycerol-3-phosphate acyltransferase 1, mitochondrial (GPAM, Q9HCL2); Glycerol-3-phosphate dehydrogenase [NAD(+)], cytoplasmic (GPD1, P21695); 1-acyl-sn-glycerol-3-phosphate acyltransferase alpha (AGPAT1, Q99943); Diacylglycerol O-acyltransferase 1 (DGAT1, O75907); Phosphatidate phosphatase LPIN1 (LPIN1, Q14693)

Metabolites
Coenzyme A; DG(22:0/21:0/0:0); Dihydroxyacetone phosphate; Docosanoyl-CoA; Eicosanoyl-CoA; Glycerol 3-phosphate; Heneicosanoyl-CoA; Hydrogen Ion; LPA(22:0/0:0); NAD; NADH; PA(22:0/21:0); Phosphate; TG(22:0/21:0/20:0); Water

Description
A triglyceride (TG, triacylglycerol, TAG, or triacylglyceride) is an ester derived from glycerol and three fatty acids. Triglycerides are the main constituents of body fat in humans and other animals, as well as vegetable fat. They are also present in the blood to enable the bidirectional transference of adipose fat and blood glucose from the liver, and are a major component of human skin oils. (Wikipedia) De novo biosynthesis of triglycerides is also known as the phosphatidic acid pathway, and it is mainly associated with the liver and adipose tissue. All membrane-localized enzymes are coloured dark green in the image. First, dihydroxyacetone phosphate (or glycerone phosphate) from glycolysis is used by the cytosolic enzyme glycerol-3-phosphate dehydrogenase [NAD(+)] to synthesize sn-glycerol 3-phosphate. Second, the mitochondrial outer membrane enzyme glycerol-3-phosphate acyltransferase esterifies an acyl-group to the sn-1 position of sn-glycerol 3-phosphate to form 1-acyl-sn-glycerol 3-phosphate (lysophosphatidic acid or LPA). The next three steps are localized to the endoplasmic reticulum membrane. The enzyme 1-acyl-sn-glycerol-3-phosphate acyltransferase converts LPA into phosphatidic acid (1,2-diacyl-sn-glycerol 3-phosphate) by esterifying an acyl-group to the sn-2 position of the glycerol backbone. Next, magnesium-dependent phosphatidate phosphatase catalyzes the conversion of phosphatidic acid into diacylglycerol. Last, the enzyme diacylglycerol O-acyltransferase synthesizes triacylglycerol from diacylglycerol and a fatty acyl-CoA.

References
PMID 18238778, PMID 21873652, PMID 16214399, PMID 8944226, PMID 24549054, PMID 7772607, PMID 14702039, PMID 17974005

Pathway: De Novo Triacylglycerol Biosynthesis TG(22:0/21:0/20:0) (SMP0026635, PW027510)